Cardiolipin Biosynthesis CL(18:1(9Z)/22:6(4Z,7Z,10Z,13Z,16Z,19Z)/22:5(4Z,7Z,10Z,13Z,16Z)/20:5(5Z,8Z,11Z,14Z,17Z)) (SMP0293935, PW299562)

Organism: Mus musculus
Category: Metabolite Pathway / Metabolic
Propagated by homology from PW218087

Description:
Cardiolipin (CL) is an important component of the inner mitochondrial membrane where it constitutes about 20% of the total lipid composition. It is essential for the optimal function of numerous enzymes that are involved in mitochondrial energy metabolism (Wikipedia). Cardiolipin biosynthesis occurs mainly in the mitochondria, but there also exists an alternative synthesis route for CDP-diacylglycerol that takes place in the endoplasmic reticulum. This second route may supplement this pathway. All membrane-localized enzymes are coloured dark green in the image. First, dihydroxyacetone phosphate (or glycerone phosphate) from glycolysis is used by the cytosolic enzyme glycerol-3-phosphate dehydrogenase [NAD(+)] to synthesize sn-glycerol 3-phosphate. Second, the mitochondrial outer membrane enzyme glycerol-3-phosphate acyltransferase esterifies an acyl-group to the sn-1 position of sn-glycerol 3-phosphate to form 1-acyl-sn-glycerol 3-phosphate (lysophosphatidic acid or LPA). Third, the enzyme 1-acyl-sn-glycerol-3-phosphate acyltransferase converts LPA into phosphatidic acid (PA or 1,2-diacyl-sn-glycerol 3-phosphate) by esterifying an acyl-group to the sn-2 position of the glycerol backbone. PA is then transferred to the inner mitochondrial membrane to continue cardiolipin synthesis. Fourth, magnesium-dependent phosphatidate cytidylyltransferase catalyzes the conversion of PA into CDP-diacylglycerol. Fifth, CDP-diacylglycerol--glycerol-3-phosphate 3-phosphatidyltransferase synthesizes phosphatidylglycerophosphate (PGP). Sixth, phosphatidylglycerophosphatase and protein-tyrosine phosphatase dephosphorylates PGP to form phosphatidylglycerol (PG). Last, cardiolipin synthase catalyzes the synthesis of cardiolipin by transferring a phosphatidyl group from a second CDP-diacylglycerol to PG. It requires a divalent metal cation cofactor.

Reactions among these elements:
1. Dihydroxyacetone phosphate + NADH => Glycerol 3-phosphate + NAD; catalyst: Glycerol-3-phosphate dehydrogenase [NAD(+)], cytoplasmic (Gpd1)
2. Oleoyl-CoA + Glycerol 3-phosphate => Coenzyme A + LysoPA(18:1(9Z)/0:0); catalyst: Glycerol-3-phosphate acyltransferase (Gpam), glycerol-3-phosphate acyltransferase
3. LysoPA(18:1(9Z)/0:0) + Docosahexaenoyl-CoA => PA(18:1(9Z)/22:6(4Z,7Z,10Z,13Z,16Z,19Z)) + Coenzyme A; catalyst: 1-Acyl-sn-glycerol-3-phosphate acyltransferase epsilon (Agpat5)
4. Cytidine triphosphate + PA(18:1(9Z)/22:6(4Z,7Z,10Z,13Z,16Z,19Z)) => Pyrophosphate + CDP-DG(18:1(9Z)/22:6(4Z,7Z,10Z,13Z,16Z,19Z)); catalyst: Phosphatidate cytidylyltransferase 2 (Cds2)
5. CDP-DG(18:1(9Z)/22:6(4Z,7Z,10Z,13Z,16Z,19Z)) + Glycerol 3-phosphate => PGP(18:1(9Z)/22:6(4Z,7Z,10Z,13Z,16Z,19Z)) + Cytidine monophosphate; catalyst: CDP-diacylglycerol--glycerol-3-phosphate 3-phosphatidyltransferase, mitochondrial (Pgs1)

Proteins:
Glycerol-3-phosphate dehydrogenase [NAD(+)], cytoplasmic (Gpd1, P13707); Glycerol-3-phosphate dehydrogenase [NAD(+)], cytoplasmic (Gpd1, Q5DTS5); 1-Acyl-sn-glycerol-3-phosphate acyltransferase epsilon (Agpat5, Q9D1E8); 1-acyl-sn-glycerol-3-phosphate acyltransferase epsilon (Agpat5, Q8CGN6); Phosphatidate cytidylyltransferase 2 (Cds2, Q99L43); Phosphatidate cytidylyltransferase 2 (Cds2, Q6NSU1); CDP-diacylglycerol--glycerol-3-phosphate 3-phosphatidyltransferase, mitochondrial (Pgs1, Q8BHF7); CDP-diacylglycerol--glycerol-3-phosphate 3-phosphatidyltransferase, mitochondrial (Pgs1, Q8R4R7); Phosphatidylglycerophosphatase and protein-tyrosine phosphatase 1 (Ptpmt1, Q66GT5); Phosphatidylglycerophosphatase and protein-tyrosine phosphatase 1 (Ptpmt1, Q9D622); Glycerol-3-phosphate acyltransferase; Cardiolipin synthase

Genes in the diagram:
Gpam, Crls1

Metabolites:
CDP-DG(18:1(9Z)/22:6(4Z,7Z,10Z,13Z,16Z,19Z)); Coenzyme A; Cytidine monophosphate; Cytidine triphosphate; Dihydroxyacetone phosphate; Docosahexaenoyl-CoA; Glycerol 3-phosphate; Hydrogen Ion; LysoPA(18:1(9Z)/0:0); NAD; NADH; Oleoyl-CoA; PA(18:1(9Z)/22:6(4Z,7Z,10Z,13Z,16Z,19Z)); PG(16:0/16:0); PGP(18:1(9Z)/22:6(4Z,7Z,10Z,13Z,16Z,19Z)); Phosphate; Pyrophosphate; Water

References:
PMID 3027100, PMID 3755721, PMID 3015943, PMID 1721057, PMID 16682971, PMID 16141072